One subsystem of Ralstonia solanacearum GMI1000 iRP1476 (SysBioInra/RBApy), a genome-scale metabolic model of Ralstonia pseudosolanacearum GMI1000: 5 reactions and 10 genes.

reaction | equation | compartment | EC | gene rule | PMID
anthranilate_synthase | L_Glutamine + chorismate -> Pyruvate + Anthranilate + proton H + L_Glutamate | cytoplasm | 4.1.3.27 | RSc2881 and RSc2882 | -
anthranilate_phosphoribosyltransferase | Anthranilate + 5 Phospho alpha D ribose 1 diphosphate -> N 5 Phospho D ribosyl anthranilate + Diphosphate | cytoplasm | 2.4.2.18 | (RSc2884) or (RSp0681) or (RSc0378) | -
indole 3 glycerol phosphate synthase | 1 2 Carboxyphenylamino 1 deoxy D ribulose 5 phosphate + proton H -> H2O + C 3 Indolyl glycerol 3 phosphate + CO2 | cytoplasm | 4.1.1.48 | (RSc2885) or (RSp0680) | -
tryptophan synthase indoleglycerol phosphate | L_Serine + C 3 Indolyl glycerol 3 phosphate -> L_Tryptophan + H2O + Glyceraldehyde 3 phosphate | cytoplasm | 4.2.1.20 | RSc1983 and RSc1981 | -
Tryptophanyl tRNA synthetase | ATP + tRNA Trp + L_Tryptophan -> Diphosphate + AMP + L Tryptophanyl tRNA Trp | cytoplasm | 6.1.1.2 | RS04716 | -

Genes: RSc2885, RSp0680, RSc1983, RSc1981, RS04716, RSc2884, RSp0681, RSc0378, RSc2881, RSc2882

Subsystem: Tryptophan biosynthesis